Reactions with no subsystem in Slackia heliotrinireducens (strain ATCC 29202 / DSM 20476 / NCTC 11029 / RHS 1) (part 1 of 4)
Subsystem of Path2Models BMID000000140589, a genome-scale metabolic model of Slackia heliotrinireducens (strain ATCC 29202 / DSM 20476 / NCTC 11029 / RHS 1). It holds 555 reactions and 357 genes.

1. hydrogen:ferredoxin oxidoreductase, EC 1.12.7.2, 1.12.99.-
   2 H(+) + reduced ferredoxin ⇌ oxidized ferredoxin + H2  (intracellular)
   Genes: Shel_13360 or Shel_13380 or MetaCyc_GH2I_1293_MONOMER or MetaCyc_GH2I_1339_MONOMER or MetaCyc_GH2I_1341_MONOMER or MetaCyc_GH2I_1655_MONOMER

2. hydrogen:NAD+, ferredoxin oxidoreductase, EC 1.12.1.4
   5 H(+) + NADH(2-) + 2 reduced ferredoxin ⇌ 2 oxidized ferredoxin + NAD(+) + 2 H2  (intracellular)
   Genes: MetaCyc_GH2I_1293_MONOMER

3. MNXR61480_i, EC 1.2.7.3
   CO(2) + 2 reduced ferredoxin + succinyl-CoA ⇌ CoA + 2 oxidized ferredoxin + 2-oxoglutarate  (intracellular)
   Genes: MetaCyc_GH2I_1760_MONOMER

4. 2-Oxoglutarate dehydrogenase complex, EC 1.2.1.52, 1.2.4.2, 1.8.1.4, 2.3.1.61
   CoA + 2-oxoglutarate + NAD(+) ⇌ NADH(2-) + CO(2) + succinyl-CoA(5-)  (intracellular)
   Genes: Shel_13830 or Shel_17580 or Shel_17590 or Shel_17600 or Shel_17610

5. pyruvate:NAD+ 2-oxidoreductase (CoA-acetylating), EC 1.2.1.-, 1.2.1.51, 1.2.4.1, 1.8.1.4, 2.3.1.12
   CoA + pyruvate + NAD(+) ⇌ NADH(2-) + CO(2) + acetyl-CoA(4-)  (intracellular)
   Genes: Shel_13830 or Shel_17440

6. Acetyl-CoA:carbon-dioxide ligase (ADP-forming), EC 6.4.1.2
   acetyl-CoA(4-) + Carboxybiotin-carboxyl-carrier protein ⇌ malonyl-CoA(5-) + Holo-[carboxylase]  (intracellular)
   Genes: Shel_01110 or Shel_01120 or Shel_01130 or Shel_07980

7. biotin-carboxyl-carrier-protein:carbon-dioxide ligase (ADP-forming), EC 6.3.4.14
   ATP + bicarbonate + Holo-[carboxylase] ⇌ Carboxybiotin-carboxyl-carrier protein + ADP + phosphate  (intracellular)
   Genes: Shel_01110 or Shel_07980 or Shel_01120 or Shel_01130

8. MNXR63950_i, EC 2.3.1.16, 2.3.1.n11
   CoA + 3-oxo-5,6-dehydrosuberyl-CoA ⇌ acetyl-CoA(4-) + 2,3-dehydroadipyl-CoA  (intracellular)

9. MNXR63951_i, EC 4.2.1.17
   H2O + 2,3-dehydroadipyl-CoA ⇌ 3-hydroxyadipyl-CoA  (intracellular)
   Genes: MetaCyc_GH2I_415_MONOMER

10. MNXR63213_i, EC 2.3.1.174
   CoA + 3-oxoadipyl-CoA(5-) ⇌ acetyl-CoA(4-) + succinyl-CoA  (intracellular)

11. MNXR64187_i, EC 6.2.1.5
   ADP + phosphate + succinyl-CoA ⇌ CoA + succinate(2-) + ATP  (intracellular)

12. succinate:acceptor oxidoreductase, EC 1.3.99.1
   AH2 + fumarate(2-) ⇌ succinate(2-) + an oxidized electron acceptor  (intracellular)
   Genes: Shel_03870 or Shel_03880 or Shel_04200 or Shel_22640 or Shel_26930 or Shel_26940 or MetaCyc_GH2I_253_MONOMER or MetaCyc_GH2I_315_MONOMER or MetaCyc_GH2I_373_MONOMER or MetaCyc_GH2I_388_MONOMER or MetaCyc_GH2I_389_MONOMER or MetaCyc_GH2I_421_MONOMER or MetaCyc_GH2I_429_MONOMER or MetaCyc_GH2I_727_MONOMER or MetaCyc_GH2I_729_MONOMER or MetaCyc_GH2I_1266_MONOMER or MetaCyc_GH2I_1272_MONOMER or MetaCyc_GH2I_1382_MONOMER or MetaCyc_GH2I_1389_MONOMER or MetaCyc_GH2I_1665_MONOMER or MetaCyc_GH2I_2319_MONOMER or MetaCyc_GH2I_2439_MONOMER or MetaCyc_GH2I_2477_MONOMER or MetaCyc_GH2I_2502_MONOMER or MetaCyc_GH2I_2641_MONOMER or MetaCyc_GH2I_2693_MONOMER or MetaCyc_GH2I_2694_MONOMER or MetaCyc_GH2I_2699_MONOMER

13. hydrogen:(acceptor) oxidoreductase, EC 1.12.1.2, 1.12.2.1, 1.12.99.6
   AH2 ⇌ an oxidized electron acceptor + H2  (intracellular)
   Genes: MetaCyc_GH2I_1293_MONOMER

14. MNXR62680_i, EC 1.3.99.-
   AH2 + (2E)-3-[(3aS,4S,5R,7aS)-5-hydroxy-7a-methyl-1-oxo-octahydro-1H-inden-4-yl]prop-2-enoyl-CoA ⇌ 5-hydroxy-3-[(3aS,4S,5R,7aS)-7a-methyl-1,5-dioxo-octahydro-1H-inden-4-yl]propanoyl-CoA + an oxidized electron acceptor  (intracellular)

15. MNXR22342_i, EC 1.1.1.145
   H(+) + NADPH + 3-[(3aS,4S,7aS)-7a-methyl-1,5-dioxo-octahydro-1H-inden-4-yl]propanoyl-CoA ⇌ 5-hydroxy-3-[(3aS,4S,5R,7aS)-7a-methyl-1,5-dioxo-octahydro-1H-inden-4-yl]propanoyl-CoA + NADP(+)  (intracellular)

16. hydrogen:NADP+ oxidoreductase, EC 1.12.1.2, 1.12.1.3
   H(+) + NADPH ⇌ NADP(+) + H2  (intracellular)
   Genes: MetaCyc_GH2I_1293_MONOMER

17. R09094
   H(+) + formate ⇌ CO(2) + H2  (intracellular)
   Genes: Shel_21820 or Shel_21830 or Shel_21840 or Shel_21850 or Shel_25280 or MetaCyc_GH2I_760_MONOMER

18. 2-oxoglutarate:[dihydrolipoyllysine-residue succinyltransferase]-lipoyllysine 2-oxidoreductase (decarboxylating, acceptor-succinylating), EC 1.2.4.2
   2 H(+) + 2-oxoglutarate + Enzyme N6-(lipoyl)lysine ⇌ CO(2) + [Dihydrolipoyllysine-residue succinyltransferase] S-succinyldihydrolipoyllysine  (intracellular)
   Genes: Shel_13830 or Shel_17580 or Shel_17590 or Shel_17600 or Shel_17610

19. MNXR22886_i, EC 4.1.1.72
   H(+) + 3-methyl-2-oxobutanoate ⇌ CO(2) + isobutyraldehyde  (intracellular)
   Genes: MetaCyc_GH2I_198_MONOMER

20. MNXR22890_i, EC 1.1.1.1
   H(+) + NADH(2-) + isobutyraldehyde ⇌ isobutanol + NAD(+)  (intracellular)
   Genes: MetaCyc_GH2I_2555_MONOMER

21. 2-Propyn-1-al:NAD+ oxidoreductase, EC 1.2.1.3
   H2O + prop-2-ynal + NAD(+) ⇌ 2 H(+) + NADH(2-) + propynoate  (intracellular)
   Genes: Shel_24180

22. Hydrogen:NAD+ oxidoreductase, EC 1.12.1.2, 1.8.1.15
   H(+) + NADH(2-) ⇌ NAD(+) + H2  (intracellular)
   Genes: MetaCyc_GH2I_1293_MONOMER

23. MNXR63898_i, EC 1.12.99.6
   2 H(+) + H2 + a menaquinone ⇌ 2 H(+) + a menaquinol  (intracellular)
   Genes: MetaCyc_GH2I_1293_MONOMER

24. MNXR52112_i, EC 1.3.5.4
   succinate(2-) + a menaquinone ⇌ a menaquinol + fumarate(2-)  (intracellular)
   Genes: MetaCyc_GH2I_253_MONOMER or MetaCyc_GH2I_315_MONOMER or MetaCyc_GH2I_373_MONOMER or MetaCyc_GH2I_388_MONOMER or MetaCyc_GH2I_421_MONOMER or MetaCyc_GH2I_429_MONOMER or MetaCyc_GH2I_727_MONOMER or MetaCyc_GH2I_729_MONOMER or MetaCyc_GH2I_1266_MONOMER or MetaCyc_GH2I_1272_MONOMER or MetaCyc_GH2I_1382_MONOMER or MetaCyc_GH2I_1389_MONOMER or MetaCyc_GH2I_1665_MONOMER or MetaCyc_GH2I_2319_MONOMER or MetaCyc_GH2I_2439_MONOMER or MetaCyc_GH2I_2477_MONOMER or MetaCyc_GH2I_2502_MONOMER or MetaCyc_GH2I_2641_MONOMER or MetaCyc_GH2I_2699_MONOMER

25. MNXR52452_i, EC 1.1.5.4
   a menaquinol + oxaloacetate ⇌ a menaquinone + (S)-malate  (intracellular)

26. MNXR52032_i, EC 1.8.5.3
   H2O + dimethyl sulfide + a menaquinone ⇌ a menaquinol + dimethyl sulfoxide  (intracellular)
   Genes: MetaCyc_GH2I_616_MONOMER or MetaCyc_GH2I_685_MONOMER or MetaCyc_GH2I_686_MONOMER or MetaCyc_GH2I_688_MONOMER or MetaCyc_GH2I_2277_MONOMER or MetaCyc_GH2I_2456_MONOMER or MetaCyc_GH2I_2458_MONOMER

27. MNXR63934_i, EC 1.3.5.3
   protoporphyrinogen(2-) + 3 a menaquinone ⇌ 3 a menaquinol + Protoporphyrin  (intracellular)

28. MNXR23982_i
   H2O + dimethyl sulfide + NAD(+) ⇌ H(+) + NADH(2-) + dimethyl sulfoxide  (intracellular)
   Genes: MetaCyc_GH2I_616_MONOMER or MetaCyc_GH2I_685_MONOMER or MetaCyc_GH2I_686_MONOMER or MetaCyc_GH2I_688_MONOMER or MetaCyc_GH2I_2277_MONOMER or MetaCyc_GH2I_2456_MONOMER or MetaCyc_GH2I_2458_MONOMER

29. MNXR62675_i, EC 1.2.1.-
   H(+) + NADH(2-) + propanoyl-CoA ⇌ CoA + NAD(+) + propanal  (intracellular)

30. MNXR21100_i, EC 1.1.1.1
   H(+) + NADH(2-) + 3-methoxy-4-hydroxyphenylglycolaldehyde ⇌ 3-methoxy-4-hydroxyphenylglycol + NAD(+)  (intracellular)
   Genes: MetaCyc_GH2I_2555_MONOMER

31. MNXR22914_i, EC 1.1.1.1
   H(+) + NADH(2-) + 3-methylthiopropanal ⇌ 3-methylthiopropanol + NAD(+)  (intracellular)
   Genes: MetaCyc_GH2I_2555_MONOMER

32. Secondary_alcohol:NAD+ oxidoreductase, EC 1.1.1.1, 1.1.1.-
   H(+) + NADH(2-) + ketone ⇌ a secondary alcohol + NAD(+)  (intracellular)
   Genes: MetaCyc_GH2I_2555_MONOMER

33. RXN66-478
   phytol + NAD(+) ⇌ phytenal: C20H38O + NADH(2-) + H(+)  (intracellular)
   Genes: MetaCyc_GH2I_2555_MONOMER

34. 3-Methylbutanol:NAD(P) oxidoreductase, EC 1.1.1.1, 1.1.1.265
   H(+) + NADH(2-) + 3-methylbutanal ⇌ isoamylol + NAD(+)  (intracellular)
   Genes: MetaCyc_GH2I_2555_MONOMER

35. MNXR22689_i, EC 1.1.1.1
   H(+) + NADH(2-) + 3-indoleglycolaldehyde ⇌ NAD(+) + indole-3-glycol  (intracellular)
   Genes: MetaCyc_GH2I_2555_MONOMER

36. MNXR61938_i, EC 6.5.1.2
   DNA + NAD(+) + (deoxynucleotides)(m) ⇌ AMP + beta-nicotinamide D-ribonucleotide + (deoxynucleotides)(m)  (intracellular)
   Genes: MetaCyc_GH2I_2667_MONOMER

37. MNXR22908_i, EC 1.1.1.1
   H(+) + NADH(2-) + 2-methylbutanal ⇌ 2-methylbutan-1-ol + NAD(+)  (intracellular)
   Genes: MetaCyc_GH2I_2555_MONOMER

38. RXN-13872
   NAD(+) ⇌ cyclic ADP-ribose: C15H20N5O13P2 + nicotinamide  (intracellular)

39. RXN-13873
   cyclic ADP-ribose: C15H20N5O13P2 + H2O ⇌ ADP-D-ribose + H(+)  (intracellular)

40. MNXR19817_i, EC 3.2.2.24
   ADP-D-ribosyl-(dinitrogen reductase) ⇌ a dinitrogen reductase + ADP-D-ribose  (intracellular)
   Genes: MetaCyc_GH2I_1116_MONOMER or MetaCyc_GH2I_2378_MONOMER

41. MNXR21032_i, EC 1.1.1.1
   H(+) + NADH(2-) + (5-hydroxyindol-3-yl)acetaldehyde ⇌ NAD(+) + 5-hydroxytryptophol  (intracellular)
   Genes: MetaCyc_GH2I_2555_MONOMER

42. MNXR23954_i, EC 1.3.1.9
   H(+) + NADH(2-) + a trans hexadecenoyl-[acp] ⇌ a palmitoyl-[acp] + NAD(+)  (intracellular)

43. MNXR38007_i, EC 2.3.1.51
   1-palmitoyl-sn-glycerol 3-phosphate + a palmitoyl-[acp] ⇌ dipalmitoyl phosphatidate + holo-[acyl-carrier protein]  (intracellular)

44. MNXR36854_i, EC 3.1.2.14
   H2O + an oleoyl-[acp] ⇌ oleate + holo-[acyl-carrier protein]  (intracellular)

45. acyl-ACP:1-acyl-sn-glycerol-3-phosphate 2-O-acyltransferase, EC 2.3.1.51
   a 1,2-diacylglycerol-3-phosphate + holo-[acyl-carrier protein] ⇌ 1-acyl-sn-glycerol 3-phosphate + acyl-[acyl-carrier protein]  (intracellular)
   Genes: MetaCyc_GH2I_969_MONOMER

46. MNXR63931_i, EC 2.3.1.51
   a 1,2-diacylglycerol-3-phosphate + holo-[acyl-carrier protein] ⇌ 1-acyl-sn-glycerol 3-phosphate + a 2,3,4-saturated fatty acyl-[acp]  (intracellular)

47. MNXR36837_i, EC 2.3.1.41
   CO(2) + a 3-oxoacyl-[acp] + holo-[acyl-carrier protein] ⇌ a 2,3,4-saturated fatty acyl-[acp] + a malonyl-[acp]  (intracellular)
   Genes: MetaCyc_GH2I_108_MONOMER

48. MNXR20330_i, EC 1.3.1.9
   H(+) + NADH(2-) + a trans-2-enoyl-[acyl-carrier protein] ⇌ a 2,3,4-saturated fatty acyl-[acp] + NAD(+)  (intracellular)

49. MNXR20331_i, EC 1.3.1.10
   H(+) + a trans-2-enoyl-[acyl-carrier protein] + NADPH ⇌ NADP(+) + a 2,3,4-saturated fatty acyl-[acp]  (intracellular)

50. NADPH2:quinone oxidoreductase, EC 1.6.5.5
   a quinone + NADPH ⇌ NADP(+) + semiquinone  (intracellular)
   Genes: MetaCyc_GH2I_1819_MONOMER or MetaCyc_GH2I_1840_MONOMER or MetaCyc_GH2I_1842_MONOMER

51. MNXR49847_i, EC 1.6.5.10
   H(+) + an electron-transfer-related quinone + NADPH ⇌ NADP(+) + an electron-transfer-related quinol  (intracellular)
   Genes: MetaCyc_GH2I_1819_MONOMER or MetaCyc_GH2I_1840_MONOMER or MetaCyc_GH2I_1842_MONOMER

52. MNXR49865_i, EC 1.1.5.3
   glycerone phosphate + an electron-transfer-related quinol ⇌ an electron-transfer-related quinone + sn-glycerol 3-phosphate(2-)  (intracellular)
   Genes: MetaCyc_GH2I_974_MONOMER

53. MNXR63900_i, EC 1.1.5.3
   L-glutamine residue + sn-glycerol 3-phosphate(2-) ⇌ an ubiquinol + glycerone phosphate  (intracellular)
   Genes: MetaCyc_GH2I_974_MONOMER

54. MNXR64189_i, EC 1.3.5.1
   succinate(2-) + L-glutamine residue ⇌ an ubiquinol + fumarate(2-)  (intracellular)
   Genes: MetaCyc_GH2I_253_MONOMER or MetaCyc_GH2I_315_MONOMER or MetaCyc_GH2I_373_MONOMER or MetaCyc_GH2I_388_MONOMER or MetaCyc_GH2I_389_MONOMER or MetaCyc_GH2I_421_MONOMER or MetaCyc_GH2I_429_MONOMER or MetaCyc_GH2I_727_MONOMER or MetaCyc_GH2I_729_MONOMER or MetaCyc_GH2I_1266_MONOMER or MetaCyc_GH2I_1272_MONOMER or MetaCyc_GH2I_1382_MONOMER or MetaCyc_GH2I_1389_MONOMER or MetaCyc_GH2I_1665_MONOMER or MetaCyc_GH2I_2319_MONOMER or MetaCyc_GH2I_2439_MONOMER or MetaCyc_GH2I_2477_MONOMER or MetaCyc_GH2I_2502_MONOMER or MetaCyc_GH2I_2641_MONOMER or MetaCyc_GH2I_2693_MONOMER or MetaCyc_GH2I_2694_MONOMER or MetaCyc_GH2I_2699_MONOMER

55. MNXR63948_i, EC 1.3.5.2, 1.3.99.11
   (S)-dihydroorotate + L-glutamine residue ⇌ an ubiquinol + orotate  (intracellular)
   Genes: MetaCyc_GH2I_1191_MONOMER

56. MNXR63906_i, EC 1.10.3.-
   4 H(+) + 2 H2O + 2 L-glutamine residue ⇌ 4 H(+) + 2 an ubiquinol + dioxygen  (intracellular)
   Genes: MetaCyc_GH2I_17_MONOMER

57. MNXR62587_i, EC 1.10.3.10, 1.10.3.11
   5 H(+) + 2 H2O + 2 L-glutamine residue ⇌ 5 H(+) + 2 an ubiquinol + dioxygen  (intracellular)
   Genes: MetaCyc_GH2I_17_MONOMER

58. MNXR62271_i, EC 1.1.5.5
   ethanol + L-glutamine residue ⇌ an ubiquinol + acetaldehyde  (intracellular)
   Genes: MetaCyc_GH2I_2555_MONOMER

59. MNXR9226_i, EC 3.7.1.12
   H2O + cobalt-precorrin-5A ⇌ H(+) + cobalt-precorrin-5B + acetaldehyde  (intracellular)
   Genes: MetaCyc_GH2I_2122_MONOMER

60. MNXR9218_i, EC 2.1.1.195
   2 H(+) + S-adenosyl-L-homocysteine + cobalt-precorrin-6A ⇌ S-adenosyl-L-methionine + cobalt-precorrin-5B  (intracellular)
   Genes: MetaCyc_GH2I_2123_MONOMER

61. MNXR57540_i, EC 2.1.1.228
   H(+) + S-adenosyl-L-homocysteine + N1-methylguanine37 in tRNA ⇌ guanine37 in tRNA + S-adenosyl-L-methionine  (intracellular)
   Genes: MetaCyc_GH2I_1103_MONOMER

62. MNXR64212_i, EC 2.1.1.35
   H(+) + S-adenosyl-L-homocysteine + a tRNA containing 5-methyluridine54 ⇌ S-adenosyl-L-methionine + a tRNA uridine54  (intracellular)
   Genes: MetaCyc_GH2I_1045_MONOMER

63. MNXR20781_i, EC 1.97.1.-
   S-adenosyl-L-methionine + an inactive ribonucleoside triphosphate reductase ⇌ an active ribonucleoside triphosphate reductase + 5'-deoxyadenosine + L-methionine zwitterion  (intracellular)
   Genes: MetaCyc_GH2I_1830_MONOMER

64. MNXR49917_i, EC 1.97.1.4
   S-adenosyl-L-methionine + a reduced flavodoxin + a [formate C acetyltransferase]-glycine ⇌ a [formate C acetyltransferase]-glycin -2-yl radical + a flavodoxin semiquinone + 5'-deoxyadenosine + L-methionine zwitterion  (intracellular)
   Genes: MetaCyc_GH2I_1497_MONOMER or MetaCyc_GH2I_1739_MONOMER

65. MNXR57578_i, EC 4.1.99.19
   2 H(+) + 2-iminoacetate + 5'-deoxyadenosine + L-methionine zwitterion + 4-methylphenol + an oxidized electron acceptor ⇌ S-adenosyl-L-methionine + AH2 + L-tyrosine zwitterion  (intracellular)
   Genes: MetaCyc_GH2I_1652_MONOMER

66. formate:acceptor oxidoreductase, EC 1.1.99.33
   H(+) + formate + an oxidized electron acceptor ⇌ CO(2) + AH2  (intracellular)
   Genes: MetaCyc_GH2I_2183_MONOMER or MetaCyc_GH2I_2528_MONOMER

67. MNXR62000_i
   pyruvate + AH2 ⇌ (S)-lactate + an oxidized electron acceptor  (intracellular)

68. MNXR63289_i
   H(+) + 2-acetyllactate + an oxidized electron acceptor ⇌ CO(2) + butane-2,3-dione + AH2  (intracellular)

69. MNXR63676_i
   AH2 + benzoylsuccinyl-CoA ⇌ 2-carboxymethyl-3-hydroxyphenylpropionyl-CoA + an oxidized electron acceptor  (intracellular)
   Genes: MetaCyc_GH2I_265_MONOMER

70. ammonia:acceptor oxidoreductase, EC 1.7.99.1
   AH2 + hydroxylamine ⇌ NH4(+) + H2O + an oxidized electron acceptor  (intracellular)
   Genes: MetaCyc_GH2I_2824_MONOMER

71. MNXR63485_i, EC 1.97.1.3
   AH2 + poly(sulfide) macromolecule ⇌ poly(sulfide) macromolecule + hydrogen sulfide + an oxidized electron acceptor  (intracellular)
   Genes: MetaCyc_GH2I_214_MONOMER or MetaCyc_GH2I_241_MONOMER or MetaCyc_GH2I_2769_MONOMER or MetaCyc_GH2I_2775_MONOMER

72. MNXR37787_i
   H(+) + poly(sulfide) macromolecule ⇌ elemental sulfur + hydrogen sulfide  (intracellular)

73. MNXR24790_i
   elemental sulfur + glutathione ⇌ S-sulfanylglutathionate(1-)  (intracellular)

74. MNXR37333_i
   2 H(+) + 2 S-sulfanylglutathionate(1-) ⇌ bisorganyltrisulfane + hydrogen sulfide  (intracellular)

75. Cystathionine L-homocysteine-lyase (deaminating), EC 4.4.1.8
   H2O + cystathionine ⇌ homocysteine zwitterion + NH4(+) + pyruvate  (intracellular)
   Genes: Shel_10650

76. MNXR21402_i
   N-acetylmuramoyl-L-alanyl-D-isoglutaminyl-N-(β-D-asparatyl)-L-lysyl-D-alanine-diphosphoundecaprenyl-N-acetylglucosamine + NH4(+) ⇌ N-acetylmuramoyl-L-alanyl-D-isoglutaminyl-N-(β-D-asparaginyl)-L-lysyl-D-alanine-diphosphoundecaprenyl-N-acetylglucosamine + H2O  (intracellular)

77. MNXR62355_i, EC 2.4.1.129
   H(+) + a peptidoglycan dimer (tetrapeptide) + Undecaprenyl diphosphate ⇌ 2 N-acetylmuramoyl-L-alanyl-D-isoglutaminyl-N-(β-D-asparaginyl)-L-lysyl-D-alanine-diphosphoundecaprenyl-N-acetylglucosamine  (intracellular)

78. MNXR21404_i
   H(+) + N-acetylmuramoyl-L-alanyl-D-glutamyl-L-lysyl-D-alanine-diphosphoundecaprenyl-N-acetylglucosamine + NH4(+) ⇌ H(+) + N-acetylmuramoyl-L-alanyl-D-isoglutaminyl-L-lysyl-D-alanyl-diphosphoundecaprenyl-N-acetylglucosamine + H2O  (intracellular)

79. MNXR21403_i, EC 6.3.1.12
   H(+) + N-acetylmuramoyl-L-alanyl-D-isoglutaminyl-N-(β-D-asparatyl)-L-lysyl-D-alanine-diphosphoundecaprenyl-N-acetylglucosamine + ADP + phosphate ⇌ N-acetylmuramoyl-L-alanyl-D-isoglutaminyl-L-lysyl-D-alanyl-diphosphoundecaprenyl-N-acetylglucosamine + ATP + D-aspartate(1-)  (intracellular)

80. MNXR37222_i, EC 2.5.1.61
   4 H(+) + H2O + 4 porphobilinogen(1-) ⇌ 4 H(+) + 4 NH4(+) + hydroxymethylbilane  (intracellular)
   Genes: MetaCyc_GH2I_1164_MONOMER

81. MNXR24109_i, EC 3.5.4.-
   H2O + [tRNAArg2]-adenosine34 ⇌ NH4(+) + [tRNAArg2]-inosine34  (intracellular)
   Genes: MetaCyc_GH2I_13_MONOMER

82. RXN-14033
   alpha-aminobutyric acid + H2O ⇌ 2-oxobutanoate + NH4(+) + 2 H(+)  (intracellular)
   Genes: MetaCyc_GH2I_2722_MONOMER

83. MNXR61479_i, EC 1.2.7.2
   CO(2) + reduced ferredoxin + propanoyl-CoA ⇌ CoA + 2-oxobutanoate + oxidized ferredoxin  (intracellular)
   Genes: MetaCyc_GH2I_985_MONOMER or MetaCyc_GH2I_1349_MONOMER or MetaCyc_GH2I_1761_MONOMER or MetaCyc_GH2I_1762_MONOMER or MetaCyc_GH2I_1763_MONOMER or MetaCyc_GH2I_2749_MONOMER

84. aldehyde:ferredoxin oxidoreductase, EC 1.2.7.5
   3 H(+) + 2 reduced ferredoxin + fatty acid anion ⇌ 2 oxidized ferredoxin + H2O + aldehyde  (intracellular)
   Genes: MetaCyc_GH2I_446_MONOMER or MetaCyc_GH2I_2464_MONOMER

85. alcohol:azurin oxidoreductase, EC 1.1.9.1
   a primary alcohol + an oxidized azurin ⇌ aldehyde + a reduced azurin  (intracellular)
   Genes: MetaCyc_GH2I_2555_MONOMER

86. MNXR37386_i, EC 1.1.2.7
   2 an oxidized cytochrome cL + a primary alcohol ⇌ 2 a reduced cytochrome cL + aldehyde  (intracellular)
   Genes: MetaCyc_GH2I_2555_MONOMER

87. MNXR37387_i, EC 1.1.2.8
   a primary alcohol + 2 an oxidized cytochrome c550 ⇌ aldehyde + 2 a reduced cytochrome c550  (intracellular)
   Genes: MetaCyc_GH2I_2555_MONOMER

88. primary_alcohol:NADP+ oxidoreductase, EC 1.1.1.2, 1.1.1.71
   H(+) + aldehyde + NADPH ⇌ NADP(+) + a primary alcohol  (intracellular)
   Genes: MetaCyc_GH2I_2555_MONOMER

89. MNXR63926_i, EC 1.11.1.15
   thioredoxin + alkyl hydroperoxide ⇌ thioredoxin disulfide + H2O + a primary alcohol  (intracellular)
   Genes: MetaCyc_GH2I_86_MONOMER or MetaCyc_GH2I_809_MONOMER or MetaCyc_GH2I_2509_MONOMER

90. MNXR61450_i, EC 1.11.1.15
   [protein]-disulfide + H2O + a primary alcohol ⇌ alkyl hydroperoxide + 2 peptidyl-cysteine  (intracellular)
   Genes: MetaCyc_GH2I_86_MONOMER or MetaCyc_GH2I_809_MONOMER or MetaCyc_GH2I_2509_MONOMER

91. MNXR61487_i, EC 2.1.1.63
   a DNA containing 6-O-methylguanine + peptidyl-cysteine ⇌ DNA (without 6-O-methylguanine) + a protein-S-methyl-L-cysteine  (intracellular)
   Genes: MetaCyc_GH2I_774_MONOMER or MetaCyc_GH2I_994_MONOMER or MetaCyc_GH2I_1785_MONOMER

92. MNXR61891_i, EC 3.2.1.31
   acceptor beta-D-glucuronoside + H2O ⇌ a primary alcohol + D-glucuronate  (intracellular)
   Genes: MetaCyc_GH2I_2231_MONOMER

93. MNXR61965_i, EC 5.3.1.12
   keto-D-fructuronate ⇌ D-glucuronate  (intracellular)

94. O3-acetyl-L-serine:thiosulfate 2-amino-2-carboxyethyltransferase (reducing, L-cysteine-forming), EC 2.5.1.47, 2.5.1.49, 4.2.99.8
   H(+) + thioredoxin + trioxidosulfanidosulfate(1-) + O-acetyl-L-serine zwitterion ⇌ thioredoxin disulfide + acetate + L-cysteine zwitterion + HSO(3)(-)  (intracellular)
   Genes: Shel_04800 or Shel_04850 or Shel_15030

95. citrate oxaloacetate-lyase (forming acetate from the pro-S carboxymethyl group of citrate), EC 4.1.3.6
   citrate ⇌ acetate + oxaloacetate  (intracellular)
   Genes: Shel_28210

96. MNXR32316_i, EC 2.1.1.152
   H(+) + S-adenosyl-L-homocysteine + acetate + precorrin-6A ⇌ precorrin-5(8-) + S-adenosyl-L-methionine + H2O  (intracellular)
   Genes: MetaCyc_GH2I_2122_MONOMER

97. MNXR49698_i, EC 2.1.1.-
   S-adenosyl-L-homocysteine + a methylated methyl acceptor ⇌ S-adenosyl-L-methionine + a demethylated methyl acceptor  (intracellular)

98. MNXR24120_i, EC 2.4.99.17
   2 H(+) + an epoxyqueuosine34 in tRNA + adenine + L-methionine zwitterion ⇌ a 7-aminomethyl-7-deazaguanosine34 in tRNA + S-adenosyl-L-methionine  (intracellular)
   Genes: MetaCyc_GH2I_717_MONOMER

99. MNXR63854_i, EC 2.4.2.29
   7-ammoniomethyl-7-deazaguanine + a guanine34 in tRNA ⇌ a 7-aminomethyl-7-deazaguanosine34 in tRNA + guanine  (intracellular)
   Genes: MetaCyc_GH2I_718_MONOMER

100. MNXR62085_i, EC 2.4.2.29
   H(+) + queuine + a guanine34 in tRNA ⇌ guanine + queuosine at position 34 of a tRNA  (intracellular)
   Genes: MetaCyc_GH2I_718_MONOMER

101. MNXR49556_i
   an epoxyqueuosine34 in tRNA ⇌ queuosine at position 34 of a tRNA  (intracellular)

102. MNXR24172_i, EC 3.2.2.1
   H2O + guanosine ⇌ aldehydo-D-ribose + guanine  (intracellular)

103. MNXR6175_i, EC 3.2.2.3
   H2O + uridine ⇌ uracil + aldehydo-D-ribose  (intracellular)

104. MNXR20082_i, EC 3.2.2.7
   H2O + adenosine ⇌ adenine + aldehydo-D-ribose  (intracellular)

105. MNXR24255_i
   beta-D-ribose ⇌ aldehydo-D-ribose  (intracellular)

106. MNXR5507_i, EC 3.2.2.-
   H2O + cytidine ⇌ aldehydo-D-ribose + cytosine  (intracellular)

107. MNXR24137_i, EC 3.2.2.27
   uracil + an AP(apurinic or apyrimidinic) site created by glycosylic bond cleavage ⇌ a DNA with uracil  (intracellular)
   Genes: MetaCyc_GH2I_772_MONOMER

108. MNXR6043_i, EC 2.1.1.107
   S-adenosyl-L-homocysteine + precorrin-2(7-) ⇌ S-adenosyl-L-methionine + precorrin-1(8-)  (intracellular)
   Genes: MetaCyc_GH2I_1165_MONOMER

109. S-adenosyl-L-methionine:uroporphyrinogen-III C-methyltransferase, EC 2.1.1.107
   H(+) + S-adenosyl-L-homocysteine + precorrin-1(8-) ⇌ S-adenosyl-L-methionine + uroporphyrinogen III(8-)  (intracellular)
   Genes: MetaCyc_GH2I_1165_MONOMER

110. MNXR36765_i, EC 2.1.1.131
   2 H(+) + precorrin-4(8-) + S-adenosyl-L-homocysteine ⇌ S-adenosyl-L-methionine + precorrin-3B  (intracellular)
   Genes: MetaCyc_GH2I_2122_MONOMER

111. MNXR37261_i, EC 1.14.13.83
   H2O + NAD(+) + precorrin-3B ⇌ H(+) + NADH(2-) + precorrin-3A(7-) + dioxygen  (intracellular)

112. MNXR23953_i, EC 1.3.1.9
   H(+) + NADH(2-) + a trans tetradec-2-enoyl-[acp] ⇌ a myristoyl-[acp] + NAD(+)  (intracellular)

113. MNXR63797_i, EC 2.3.1.41
   H(+) + a myristoyl-[acp] + malonyl-CoA ⇌ CoA + CO(2) + a 3-oxo-palmitoyl-[acp]  (intracellular)
   Genes: MetaCyc_GH2I_108_MONOMER

114. MNXR37885_i, EC 2.3.1.41
   CO(2) + a 3-oxo-palmitoyl-[acp] + holo-[acyl-carrier protein] ⇌ a myristoyl-[acp] + a malonyl-[acp]  (intracellular)
   Genes: MetaCyc_GH2I_108_MONOMER

115. MNXR37413_i, EC 2.3.1.41
   a 3-oxo-pimelyl-[acp] methyl ester + CO(2) + holo-[acyl-carrier protein] ⇌ a glutaryl-[acp] methyl ester + a malonyl-[acp]  (intracellular)
   Genes: MetaCyc_GH2I_108_MONOMER

116. MNXR64084_i, EC 2.3.1.41
   a cis-delta15-C34:1-[acp] + a malonyl-[acp] ⇌ a cis-delta17-3-oxo-C36:1-[acp] + CO(2) + holo-[acyl-carrier protein]  (intracellular)
   Genes: MetaCyc_GH2I_108_MONOMER

117. MNXR64086_i, EC 1.1.1.100
   H(+) + a cis-delta17-3-oxo-C36:1-[acp] + NADPH ⇌ a cis-delta17-3-hydroxyC36:1-[acp] + NADP(+)  (intracellular)

118. MNXR3146_i, EC 1.1.1.86
   H(+) + (S)-2-hydroxy-2-ethyl-3-oxobutanoate + NADPH ⇌ (2R,3R)-2,3-dihydroxy-3-methylpentanoate + NADP(+)  (intracellular)

119. reduced-riboflavin:NADP+ oxidoreductase, EC 1.5.1.30, 1.5.1.41
   2 H(+) + riboflavin + NADPH ⇌ H(+) + reduced riboflavin + NADP(+)  (intracellular)
   Genes: MetaCyc_GH2I_93_MONOMER or MetaCyc_GH2I_748_MONOMER or MetaCyc_GH2I_1815_MONOMER or MetaCyc_GH2I_1823_MONOMER

120. MNXR5632_i, EC 1.1.1.-, 1.1.1.42
   H(+) + oxalatosuccinate(3-) + NADPH ⇌ D-threo-isocitrate(3-) + NADP(+)  (intracellular)
   Genes: MetaCyc_GH2I_610_MONOMER

121. MNXR3074_i, EC 4.1.3.1
   D-threo-isocitrate(3-) ⇌ succinate(2-) + glyoxylate  (intracellular)

122. MNXR62931_i, EC 1.4.3.19
   H(+) + 2-iminoacetate + H2O ⇌ NH4(+) + glyoxylate  (intracellular)

123. MNXR24220_i, EC 1.7.2.2
   7 H(+) + nitrite + 6 a reduced cytochrome c552 ⇌ 6 an oxidized cytochrome c552 + NH4(+) + 2 H2O  (intracellular)
   Genes: MetaCyc_GH2I_811_MONOMER

124. MNXR20390_i, EC 2.1.2.10
   a [glycine-cleavage complex H protein] N6-aminomethyldihydrolipoyl-L-lysine + (6S)-5,6,7,8-tetrahydrofolate ⇌ a [glycine-cleavage complex H protein] N6-dihydrolipoyl-L-lysine + NH4(+) + (6R)-5,10-methylenetetrahydrofolate  (intracellular)
   Genes: MetaCyc_GH2I_2492_MONOMER

125. MNXR23378_i, EC 1.8.1.4
   H(+) + NADH(2-) + a [glycine-cleavage complex H protein] N6-lipoyl-L-lysine ⇌ a [glycine-cleavage complex H protein] N6-dihydrolipoyl-L-lysine + NAD(+)  (intracellular)
   Genes: MetaCyc_GH2I_1385_MONOMER

126. MNXR23952_i, EC 1.3.1.9
   H(+) + NADH(2-) + a trans dodec-2-enoyl-[acp] ⇌ a dodecanoyl-[acp] + NAD(+)  (intracellular)

127. MNXR37884_i, EC 2.3.1.41
   CO(2) + a 3-oxo-myristoyl-[acp] + holo-[acyl-carrier protein] ⇌ a dodecanoyl-[acp] + a malonyl-[acp]  (intracellular)

128. MNXR37315_i, EC 2.3.1.41
   a 3-oxo-cis-Δ7-tetradecenoyl-[acp] + CO(2) + holo-[acyl-carrier protein] ⇌ a cis-Δ5-dodecenoyl-[acp] + a malonyl-[acp]  (intracellular)
   Genes: MetaCyc_GH2I_108_MONOMER

129. MNXR24132_i, EC 1.3.1.10
   H(+) + a trans-Δ3-cis-Δ5-dodecenoyl-[acp] + NADPH ⇌ a cis-Δ5-dodecenoyl-[acp] + NADP(+)  (intracellular)

130. MNXR3069_i, EC 1.1.1.42
   D-threo-isocitrate(3-) + NADP(+) ⇌ CO(2) + 2-oxoglutarate + NADPH  (intracellular)
   Genes: MetaCyc_GH2I_610_MONOMER

131. dTDP-4-amino-4,6-dideoxy-D-galactose:2-oxoglutarate aminotransferase, EC 2.6.1.-, 2.6.1.59
   dTDP-4-amino-4,6-dideoxy-D-galactose + 2-oxoglutarate ⇌ dTDP-4-dehydro-6-deoxy-alpha-D-glucose + L-glutamate  (intracellular)
   Genes: MetaCyc_GH2I_1438_MONOMER

132. MNXR63001_i
   L-glutamate + N-acetylglutaminylglutamine amide ⇌ L-glutamine zwitterion + N-acetylglutaminylglutamine  (intracellular)
   Genes: MetaCyc_GH2I_482_MONOMER or MetaCyc_GH2I_1269_MONOMER or MetaCyc_GH2I_1924_MONOMER

133. MNXR63000_i
   H(+) + CoA + H2O + N-acetylglutaminylglutamine ⇌ acetyl-CoA(4-) + 2 L-glutamine zwitterion  (intracellular)

134. MNXR22346_i, EC 3.1.2.-
   H2O + 3-[(3aS,4S,5R,7aS)-5-hydroxy-7a-methyl-1-oxo-octahydro-1H-inden-4-yl]-3-oxopropanoyl-CoA ⇌ H(+) + 3-[(3aS,4S,5R,7aS)-5-hydroxy-7a-methyl-1-oxo-octahydro-1H-indene-4-carboxylate + acetyl-CoA(4-)  (intracellular)